One subsystem of GCA_014931415.1 (dienerlab/2026_strain_course), a genome-scale metabolic model of an organism or community that the file does not name: 3 reactions and 1 gene.

1. Isopentenyl-diphosphate delta3-delta2-isomerase, EC 5.3.3.2
   Isopentenyldiphosphate ⇌ DMAPP  (cytosol)

2. Dimethylallyl-diphosphate:isopentenyl-diphosphate, EC 2.5.1.1
   Isopentenyldiphosphate + DMAPP ⇌ PPi + H+ + Geranyldiphosphate  (cytosol)
   Genes: CP063121_1_1417

3. Isopentenyl phosphate isomerase, EC 5.3.3.2
   Isopentenyl phosphate ⇌ DMAP  (cytosol)

Subsystem: mono-trans, poly-cis decaprenyl phosphate biosynthesis